A KEGG organism pathway
Organism: Mesomycoplasma hyorhinis SK76 (Prokaryotes > Bacteria > Mycoplasmatota > Mesomycoplasma)
Derived from the reference map by orthology, which does not show that the pathway is active here.

[Genes]
* MOS_454: Endonuclease IV [K01151; EC 3.1.21.2]
* MOS_123: DNA ligase [K01972; EC 6.5.1.2]
* MOS_231: Uracil-DNA glycosylase, family 1 [K03648; EC 3.2.2.27]
* MOS_741: Formamidopyrimidine-DNA glycosylase [K10563; EC 3.2.2.23, 4.2.99.18]

The pathway described above: Base excision repair - Mesomycoplasma hyorhinis SK76
KEGG pathway mhs03410
Class: Genetic Information Processing > Replication and repair
